# Biosynthesis of amino acids - Leminorella grimontii
KEGG pathway lgb01230
Organism: Leminorella grimontii (Prokaryotes > Bacteria > Enterobacteria > Leminorella)
Projected from a reference pathway through KEGG orthologs, so not all of it need apply to this organism.
Only part of this genome's gene assignments is listed here.
Class: Pathway map

Methionine biosynthesis, aspartate => homoserine => methionine (module M00017, complete in this genome):
Step 1: L-Aspartate => 4-Phospho-L-aspartate. ATP + L-Aspartate <=> ADP + 4-Phospho-L-aspartate (R00480, EC 2.7.2.4). Catalysed by aspartate kinase: lysC (V8L73_02495); bifunctional aspartokinase / homoserine dehydrogenase 1: thrA (V8L73_14215).
Step 2: 4-Phospho-L-aspartate => L-Aspartate 4-semialdehyde. L-Aspartate 4-semialdehyde + Orthophosphate + NADP+ <=> 4-Phospho-L-aspartate + NADPH + H+ (R02291, EC 1.2.1.11). Catalysed by aspartate-semialdehyde dehydrogenase: asd (V8L73_01590).
Step 3: L-Aspartate 4-semialdehyde => L-Homoserine. L-Homoserine + NAD+ <=> L-Aspartate 4-semialdehyde + NADH + H+ (R01773, EC 1.1.1.3). Catalysed by bifunctional aspartokinase / homoserine dehydrogenase 1: thrA. Alternatively: L-Homoserine + NADP+ <=> L-Aspartate 4-semialdehyde + NADPH + H+ (R01775, EC 1.1.1.3). Catalysed by bifunctional aspartokinase / homoserine dehydrogenase 1: thrA.
Step 4: L-Homoserine => O-Succinyl-L-homoserine. Succinyl-CoA + L-Homoserine <=> CoA + O-Succinyl-L-homoserine (R01777, EC 2.3.1.46). Catalysed by homoserine O-succinyltransferase/O-acetyltransferase: metA (V8L73_02460).
Step 5: O-Succinyl-L-homoserine => L-Cystathionine. O-Succinyl-L-homoserine + L-Cysteine <=> L-Cystathionine + Succinate (R03260, EC 2.5.1.48). Catalysed by cystathionine gamma-synthase: metB (V8L73_01070).
Step 6: From the product of step 3: L-Homoserine => O-Phospho-L-homoserine. ATP + L-Homoserine <=> ADP + O-Phospho-L-homoserine (R01771, EC 2.7.1.39). Catalysed by homoserine kinase: thrB (V8L73_14210).
Step 7: O-Phospho-L-homoserine => L-Cystathionine. Reaction R13363.
Step 8: L-Cystathionine => L-Homocysteine. L-Cystathionine + H2O <=> L-Homocysteine + Ammonia + Pyruvate (R01286, EC 4.4.1.13). Catalysed by cysteine-S-conjugate beta-lyase: metC (V8L73_06830).
Step 9: L-Homocysteine => L-Methionine. 5-Methyltetrahydrofolate + L-Homocysteine <=> Tetrahydrofolate + L-Methionine (R00946, EC 2.1.1.13). Catalysed by 5-methyltetrahydrofolate--homocysteine methyltransferase: metH (V8L73_02465). Alternatively: 5-Methyltetrahydropteroyltri-L-glutamate + L-Homocysteine <=> Tetrahydropteroyltri-L-glutamate + L-Methionine (R04405, EC 2.1.1.14). Catalysed by 5-methyltetrahydropteroyltriglutamate--homocysteine methyltransferase: metE (V8L73_18800).

Lysine biosynthesis, succinyl-DAP pathway, aspartate => lysine (module M00016, complete in this genome):
Step 1: L-Aspartate => 4-Phospho-L-aspartate. Reaction R00480 (lysC, thrA), as in step 1 of module M00017.
Step 2: 4-Phospho-L-aspartate => L-Aspartate 4-semialdehyde. Reaction R02291 (asd), as in step 2 of module M00017.
Step 3: L-Aspartate 4-semialdehyde => (2S,4S)-4-Hydroxy-2,3,4,5-tetrahydrodipicolinate. L-Aspartate 4-semialdehyde + Pyruvate <=> (2S,4S)-4-Hydroxy-2,3,4,5-tetrahydrodipicolinate + H2O (R10147, EC 4.3.3.7). Catalysed by 4-hydroxy-tetrahydrodipicolinate synthase: V8L73_06790.
Step 4: (2S,4S)-4-Hydroxy-2,3,4,5-tetrahydrodipicolinate => 2,3,4,5-Tetrahydrodipicolinate. 2,3,4,5-Tetrahydrodipicolinate + NAD+ + H2O <=> (2S,4S)-4-Hydroxy-2,3,4,5-tetrahydrodipicolinate + NADH + H+ (R04198, EC 1.17.1.8). Catalysed by 4-hydroxy-tetrahydrodipicolinate reductase: dapB (V8L73_14095). Alternatively: 2,3,4,5-Tetrahydrodipicolinate + NADP+ + H2O <=> (2S,4S)-4-Hydroxy-2,3,4,5-tetrahydrodipicolinate + NADPH + H+ (R04199, EC 1.17.1.8). Catalysed by 4-hydroxy-tetrahydrodipicolinate reductase: dapB.
Step 5: 2,3,4,5-Tetrahydrodipicolinate => N-Succinyl-2-L-amino-6-oxoheptanedioate. Succinyl-CoA + 2,3,4,5-Tetrahydrodipicolinate + H2O <=> CoA + N-Succinyl-2-L-amino-6-oxoheptanedioate (R04365, EC 2.3.1.117). Catalysed by 2,3,4,5-tetrahydropyridine-2,6-dicarboxylate N-succinyltransferase: dapD (V8L73_03770).
Step 6: N-Succinyl-2-L-amino-6-oxoheptanedioate => N-Succinyl-LL-2,6-diaminoheptanedioate. Reaction R04475.
Step 7: N-Succinyl-LL-2,6-diaminoheptanedioate => LL-2,6-Diaminoheptanedioate. N-Succinyl-LL-2,6-diaminoheptanedioate + H2O <=> Succinate + LL-2,6-Diaminoheptanedioate (R02734, EC 3.5.1.18). Catalysed by succinyl-diaminopimelate desuccinylase: dapE (V8L73_05130).
Step 8: LL-2,6-Diaminoheptanedioate <=> meso-2,6-Diaminoheptanedioate (R02735, EC 5.1.1.7). Catalysed by diaminopimelate epimerase: dapF (V8L73_18885).
Step 9: meso-2,6-Diaminoheptanedioate => L-Lysine. meso-2,6-Diaminoheptanedioate <=> L-Lysine + CO2 (R00451, EC 4.1.1.20). Catalysed by diaminopimelate decarboxylase: lysA (V8L73_18890).

Valine/isoleucine biosynthesis, pyruvate => valine / 2-oxobutanoate => isoleucine (module M00019, complete in this genome):
Step 1: Pyruvate => (S)-2-Acetolactate. (S)-2-Acetolactate + CO2 <=> 2 Pyruvate (R00226, EC 2.2.1.6). Catalysed by acetolactate synthase I/III small subunit: ilvN (V8L73_09685), ilvN (V8L73_13940); acetolactate synthase II small subunit: ilvM (V8L73_19090).
Step 2: (S)-2-Acetolactate <=> 3-Hydroxy-3-methyl-2-oxobutanoic acid (R05071, EC 1.1.1.86). Catalysed by ketol-acid reductoisomerase: ilvC (V8L73_19055).
Step 3: 3-Hydroxy-3-methyl-2-oxobutanoic acid => (R)-2,3-Dihydroxy-3-methylbutanoate. (R)-2,3-Dihydroxy-3-methylbutanoate + NADP+ <=> 3-Hydroxy-3-methyl-2-oxobutanoic acid + NADPH + H+ (R04440, EC 1.1.1.86). Catalysed by ketol-acid reductoisomerase: ilvC.
* Alternative to steps 2-3: (S)-2-Acetolactate => (R)-2,3-Dihydroxy-3-methylbutanoate. (R)-2,3-Dihydroxy-3-methylbutanoate + NADP+ <=> (S)-2-Acetolactate + NADPH + H+ (R04439, EC 1.1.1.86). Catalysed by ketol-acid reductoisomerase: ilvC.
Step 4: (R)-2,3-Dihydroxy-3-methylbutanoate => 3-Methyl-2-oxobutanoic acid. (R)-2,3-Dihydroxy-3-methylbutanoate <=> 3-Methyl-2-oxobutanoic acid + H2O (R04441, EC 4.2.1.9). Catalysed by dihydroxy-acid dehydratase: ilvD (V8L73_11400), ilvD (V8L73_19080).
Step 5: 3-Methyl-2-oxobutanoic acid <=> L-Valine. Reaction R01214.
Step 6: New starting compound: 2-Oxobutanoate => (S)-2-Aceto-2-hydroxybutanoate. Pyruvate + 2-Oxobutanoate <=> (S)-2-Aceto-2-hydroxybutanoate + CO2 (R08648, EC 2.2.1.6). Catalysed by acetolactate synthase I/III small subunit: ilvN; acetolactate synthase II small subunit: ilvM.
Step 7: (S)-2-Aceto-2-hydroxybutanoate <=> (R)-3-Hydroxy-3-methyl-2-oxopentanoate (R05069, EC 1.1.1.86). Catalysed by ketol-acid reductoisomerase: ilvC.
Step 8: (R)-3-Hydroxy-3-methyl-2-oxopentanoate => (R)-2,3-Dihydroxy-3-methylpentanoate. (R)-2,3-Dihydroxy-3-methylpentanoate + NADP+ <=> (R)-3-Hydroxy-3-methyl-2-oxopentanoate + NADPH + H+ (R05068, EC 1.1.1.86). Catalysed by ketol-acid reductoisomerase: ilvC.
Step 9: (R)-2,3-Dihydroxy-3-methylpentanoate => (S)-3-Methyl-2-oxopentanoic acid. (R)-2,3-Dihydroxy-3-methylpentanoate <=> (S)-3-Methyl-2-oxopentanoic acid + H2O (R05070, EC 4.2.1.9). Catalysed by dihydroxy-acid dehydratase: ilvD.
Step 10: (S)-3-Methyl-2-oxopentanoic acid <=> L-Isoleucine. Reaction R02199.

Histidine biosynthesis, PRPP => histidine (module M00026, complete in this genome):
Step 1: 5-Phospho-alpha-D-ribose 1-diphosphate => 1-(5-Phospho-D-ribosyl)-ATP. 1-(5-Phospho-D-ribosyl)-ATP + Diphosphate <=> ATP + 5-Phospho-alpha-D-ribose 1-diphosphate (R01071, EC 2.4.2.17). Catalysed by ATP phosphoribosyltransferase: hisG (V8L73_11030).
Step 2: 1-(5-Phospho-D-ribosyl)-ATP => Phosphoribosyl-AMP. 1-(5-Phospho-D-ribosyl)-ATP + H2O <=> Phosphoribosyl-AMP + Diphosphate (R04035, EC 3.6.1.31). Catalysed by phosphoribosyl-AMP cyclohydrolase / phosphoribosyl-ATP pyrophosphohydrolase: hisIE (V8L73_11065).
Step 3: Phosphoribosyl-AMP => 5-(5-Phospho-D-ribosylaminoformimino)-1-(5-phosphoribosyl)-imidazole-4-carboxamide. Phosphoribosyl-AMP + H2O <=> 5-(5-Phospho-D-ribosylaminoformimino)-1-(5-phosphoribosyl)-imidazole-4-carboxamide (R04037, EC 3.5.4.19). Catalysed by phosphoribosyl-AMP cyclohydrolase / phosphoribosyl-ATP pyrophosphohydrolase: hisIE.
Step 4: 5-(5-Phospho-D-ribosylaminoformimino)-1-(5-phosphoribosyl)-imidazole-4-carboxamide <=> N-(5'-Phospho-D-1'-ribulosylformimino)-5-amino-1-(5''-phospho-D-ribosyl)-4-imidazolecarboxamide (R04640, EC 5.3.1.16). Catalysed by phosphoribosylformimino-5-aminoimidazole carboxamide ribotide isomerase: hisA (V8L73_11055).
Step 5: N-(5'-Phospho-D-1'-ribulosylformimino)-5-amino-1-(5''-phospho-D-ribosyl)-4-imidazolecarboxamide => D-erythro-1-(Imidazol-4-yl)glycerol 3-phosphate. N-(5'-Phospho-D-1'-ribulosylformimino)-5-amino-1-(5''-phospho-D-ribosyl)-4-imidazolecarboxamide + L-Glutamine <=> D-erythro-1-(Imidazol-4-yl)glycerol 3-phosphate + 1-(5'-Phosphoribosyl)-5-amino-4-imidazolecarboxamide + L-Glutamate (R04558, EC 4.3.2.10). Catalysed by imidazole glycerol-phosphate synthase subunit HisF: hisF (V8L73_11060); imidazole glycerol-phosphate synthase subunit HisH: hisH (V8L73_11050).
Step 6: D-erythro-1-(Imidazol-4-yl)glycerol 3-phosphate => 3-(Imidazol-4-yl)-2-oxopropyl phosphate. D-erythro-1-(Imidazol-4-yl)glycerol 3-phosphate <=> 3-(Imidazol-4-yl)-2-oxopropyl phosphate + H2O (R03457, EC 4.2.1.19). Catalysed by imidazoleglycerol-phosphate dehydratase / histidinol-phosphatase: hisB (V8L73_11045).
Step 7: 3-(Imidazol-4-yl)-2-oxopropyl phosphate => L-Histidinol phosphate. Reaction R03243.
Step 8: L-Histidinol phosphate => L-Histidinol. L-Histidinol phosphate + H2O <=> L-Histidinol + Orthophosphate (R03013, EC 3.1.3.15). Catalysed by imidazoleglycerol-phosphate dehydratase / histidinol-phosphatase: hisB.
Step 9: L-Histidinol => L-Histidinal. L-Histidinol + NAD+ <=> L-Histidinal + NADH + H+ (R03012, EC 1.1.1.23). Catalysed by histidinol dehydrogenase: hisD (V8L73_11035).
Step 10: L-Histidinal => L-Histidine. L-Histidinal + H2O + NAD+ <=> L-Histidine + NADH + H+ (R01163, EC 1.1.1.23). Catalysed by histidinol dehydrogenase: hisD.

Shikimate pathway, phosphoenolpyruvate + erythrose-4P => chorismate (module M00022, complete in this genome):
Step 1: Phosphoenolpyruvate + D-Erythrose 4-phosphate => 2-Dehydro-3-deoxy-D-arabino-heptonate 7-phosphate. Reaction R01826.
Step 2: 2-Dehydro-3-deoxy-D-arabino-heptonate 7-phosphate => 3-Dehydroquinate. 2-Dehydro-3-deoxy-D-arabino-heptonate 7-phosphate <=> 3-Dehydroquinate + Orthophosphate (R03083, EC 4.2.3.4). Catalysed by 3-dehydroquinate synthase: aroB (V8L73_01860).
Step 3: 3-Dehydroquinate => 3-Dehydroshikimate. 3-Dehydroquinate <=> 3-Dehydroshikimate + H2O (R03084, EC 4.2.1.10). Catalysed by 3-dehydroquinate dehydratase II: aroQ (V8L73_15455).
Step 4: 3-Dehydroshikimate => Shikimate. Shikimate + NADP+ <=> 3-Dehydroshikimate + NADPH + H+ (R02413, EC 1.1.1.25). Catalysed by shikimate dehydrogenase: aroE (V8L73_02310).
Step 5: Shikimate => Shikimate 3-phosphate. ATP + Shikimate <=> ADP + Shikimate 3-phosphate (R02412, EC 2.7.1.71). Catalysed by shikimate kinase: aroK (V8L73_01855).
Step 6: Shikimate 3-phosphate => 5-O-(1-Carboxyvinyl)-3-phosphoshikimate. Phosphoenolpyruvate + Shikimate 3-phosphate <=> Orthophosphate + 5-O-(1-Carboxyvinyl)-3-phosphoshikimate (R03460, EC 2.5.1.19). Catalysed by 3-phosphoshikimate 1-carboxyvinyltransferase: aroA (V8L73_07680).
Step 7: 5-O-(1-Carboxyvinyl)-3-phosphoshikimate => Chorismate. 5-O-(1-Carboxyvinyl)-3-phosphoshikimate <=> Chorismate + Orthophosphate (R01714, EC 4.2.3.5). Catalysed by chorismate synthase: aroC (V8L73_06300).

Glycolysis, core module involving three-carbon compounds (module M00002, complete in this genome):
Step 1: Glycerone phosphate <=> D-Glyceraldehyde 3-phosphate. D-Glyceraldehyde 3-phosphate <=> Glycerone phosphate (R01015, EC 5.3.1.1). Catalysed by triosephosphate isomerase (TIM): tpiA (V8L73_01325).
Step 2: D-Glyceraldehyde 3-phosphate <=> 3-Phospho-D-glyceroyl phosphate. D-Glyceraldehyde 3-phosphate + Orthophosphate + NAD+ <=> 3-Phospho-D-glyceroyl phosphate + NADH + H+ (R01061, EC 1.2.1.12). Catalysed by glyceraldehyde 3-phosphate dehydrogenase (phosphorylating): gapA (V8L73_07885).
Step 3: 3-Phospho-D-glyceroyl phosphate <=> 3-Phospho-D-glycerate. ATP + 3-Phospho-D-glycerate <=> ADP + 3-Phospho-D-glyceroyl phosphate (R01512, EC 2.7.2.3). Catalysed by phosphoglycerate kinase: pgk (V8L73_03050).
Step 4: 3-Phospho-D-glycerate <=> 2-Phospho-D-glycerate. 2-Phospho-D-glycerate <=> 3-Phospho-D-glycerate (R01518, EC 5.4.2.11, 5.4.2.12). Catalysed by 2,3-bisphosphoglycerate-dependent phosphoglycerate mutase: gpmA (V8L73_11670); 2,3-bisphosphoglycerate-independent phosphoglycerate mutase: gpmM (V8L73_01270); 2,3-bisphosphoglycerate-dependent phosphoglycerate mutase: gpmB (V8L73_14235).
Step 5: 2-Phospho-D-glycerate <=> Phosphoenolpyruvate. 2-Phospho-D-glycerate <=> Phosphoenolpyruvate + H2O (R00658, EC 4.2.1.11). Catalysed by enolase 1/2/3: eno (V8L73_13030).
Step 6: Phosphoenolpyruvate => Pyruvate. ATP + Pyruvate <=> ADP + Phosphoenolpyruvate (R00200, EC 2.7.1.40). Catalysed by pyruvate kinase: pyk (V8L73_08695), pykF (V8L73_09370).

Ornithine biosynthesis, glutamate => ornithine (module M00028, complete in this genome):
Step 1: L-Glutamate => N-Acetyl-L-glutamate. Acetyl-CoA + L-Glutamate <=> CoA + N-Acetyl-L-glutamate (R00259, EC 2.3.1.1). Catalysed by amino-acid N-acetyltransferase: argA (V8L73_03630).
Step 2: N-Acetyl-L-glutamate => N-Acetyl-L-glutamate 5-phosphate. ATP + N-Acetyl-L-glutamate <=> ADP + N-Acetyl-L-glutamate 5-phosphate (R02649, EC 2.7.2.8). Catalysed by acetylglutamate kinase: argB (V8L73_01115).
Step 3: N-Acetyl-L-glutamate 5-phosphate => N-Acetyl-L-glutamate 5-semialdehyde. N-Acetyl-L-glutamate 5-semialdehyde + Orthophosphate + NADP+ <=> N-Acetyl-L-glutamate 5-phosphate + NADPH + H+ (R03443, EC 1.2.1.38). Catalysed by N-acetyl-gamma-glutamyl-phosphate reductase: argC (V8L73_01110).
Step 4: N-Acetyl-L-glutamate 5-semialdehyde => N-Acetylornithine. Reaction R02283.
Step 5: N-Acetylornithine => L-Ornithine. N-Acetylornithine + H2O <=> Acetate + L-Ornithine (R00669, EC 3.5.1.16). Catalysed by acetylornithine deacetylase: argE (V8L73_01105).

Pentose phosphate pathway, non-oxidative phase, fructose-6P => ribose-5P (module M00007, complete in this genome):
Step 1: D-Fructose 6-phosphate + D-Glyceraldehyde 3-phosphate <=> D-Erythrose 4-phosphate + D-Xylulose 5-phosphate. Reaction R01067.
Step 2: D-Erythrose 4-phosphate + D-Fructose 6-phosphate <=> Sedoheptulose 7-phosphate + D-Glyceraldehyde 3-phosphate. Sedoheptulose 7-phosphate + D-Glyceraldehyde 3-phosphate <=> D-Erythrose 4-phosphate + D-Fructose 6-phosphate (R08575, EC 2.2.1.2). Catalysed by transaldolase: tal (V8L73_14195), tal (V8L73_14915).
Step 3: Sedoheptulose 7-phosphate + D-Glyceraldehyde 3-phosphate <=> D-Ribose 5-phosphate + D-Xylulose 5-phosphate. Reaction R01641.
Step 4: D-Xylulose 5-phosphate <=> D-Ribulose 5-phosphate. D-Ribulose 5-phosphate <=> D-Xylulose 5-phosphate (R01529, EC 5.1.3.1). Catalysed by ribulose-phosphate 3-epimerase: rpe (V8L73_01875).
Step 5: D-Ribulose 5-phosphate <=> D-Ribose 5-phosphate. D-Ribose 5-phosphate <=> D-Ribulose 5-phosphate (R01056, EC 5.3.1.6). Catalysed by ribose 5-phosphate isomerase A: rpiA (V8L73_03095); ribose 5-phosphate isomerase B: rpiB (V8L73_14910).

Proline biosynthesis, glutamate => proline (module M00015, complete in this genome):
Step 1: L-Glutamate => L-Glutamyl 5-phosphate. ATP + L-Glutamate <=> ADP + L-Glutamyl 5-phosphate (R00239, EC 2.7.2.11). Catalysed by glutamate 5-kinase: proB (V8L73_12955).
Step 2: L-Glutamyl 5-phosphate => L-Glutamate 5-semialdehyde. L-Glutamate 5-semialdehyde + Orthophosphate + NADP+ <=> L-Glutamyl 5-phosphate + NADPH + H+ (R03313, EC 1.2.1.41). Catalysed by glutamate-5-semialdehyde dehydrogenase: proA (V8L73_12950).
Step 3: L-Glutamate 5-semialdehyde => (S)-1-Pyrroline-5-carboxylate. L-Glutamate 5-semialdehyde <=> (S)-1-Pyrroline-5-carboxylate + H2O (R03314). Non-enzymatic.
Step 4: (S)-1-Pyrroline-5-carboxylate => L-Proline. L-Proline + NADP+ <=> (S)-1-Pyrroline-5-carboxylate + NADPH + H+ (R01251, EC 1.5.1.2). Catalysed by pyrroline-5-carboxylate reductase: proC (V8L73_02975).

Arginine biosynthesis, ornithine => arginine (module M00844, complete in this genome):
Step 1: Carbamoyl phosphate + L-Ornithine => L-Citrulline. Carbamoyl phosphate + L-Ornithine <=> Orthophosphate + L-Citrulline (R01398, EC 2.1.3.3). Catalysed by ornithine carbamoyltransferase: argF (V8L73_04390).
Step 2: L-Citrulline + L-Aspartate => N-(L-Arginino)succinate. ATP + L-Citrulline + L-Aspartate <=> AMP + Diphosphate + N-(L-Arginino)succinate (R01954, EC 6.3.4.5). Catalysed by argininosuccinate synthase: argG (V8L73_18045).
Step 3: N-(L-Arginino)succinate => L-Arginine + Fumarate. N-(L-Arginino)succinate <=> Fumarate + L-Arginine (R01086, EC 4.3.2.1). Catalysed by argininosuccinate lyase: argH (V8L73_01120).

Phenylalanine biosynthesis, chorismate => phenylpyruvate => phenylalanine (module M00024, complete in this genome):
Step 1: Chorismate <=> Prephenate (R01715, EC 5.4.99.5). Catalysed by chorismate mutase / prephenate dehydratase: pheA (V8L73_04965); chorismate mutase / prephenate dehydrogenase: tyrA (V8L73_04810).
Step 2: Prephenate => Phenylpyruvate. Prephenate <=> Phenylpyruvate + H2O + CO2 (R01373, EC 4.2.1.51). Catalysed by chorismate mutase / prephenate dehydratase: pheA.
Step 3: Phenylpyruvate => L-Phenylalanine. Reaction R00694.

Citrate cycle, first carbon oxidation, oxaloacetate => 2-oxoglutarate (module M00010, complete in this genome):
Step 1: Oxaloacetate + Acetyl-CoA => Citrate. Reaction R00351.
Step 2: Citrate => Isocitrate. Citrate <=> cis-Aconitate + H2O (R01325, EC 4.2.1.3). Catalysed by aconitate hydratase 2 / 2-methylisocitrate dehydratase: acnB (V8L73_13685); aconitate hydratase A / 2-methylisocitrate dehydratase: acnA (V8L73_14455). Then: Isocitrate <=> cis-Aconitate + H2O (R01900, EC 4.2.1.3). Catalysed by aconitate hydratase 2 / 2-methylisocitrate dehydratase: acnB; aconitate hydratase A / 2-methylisocitrate dehydratase: acnA. Alternatively: Citrate <=> Isocitrate (R01324, EC 4.2.1.3). Catalysed by aconitate hydratase 2 / 2-methylisocitrate dehydratase: acnB; aconitate hydratase A / 2-methylisocitrate dehydratase: acnA.
Step 3: Isocitrate => 2-Oxoglutarate. Isocitrate + NADP+ <=> Oxalosuccinate + NADPH + H+ (R01899, EC 1.1.1.42). Catalysed by isocitrate dehydrogenase: icd (V8L73_08235). Then: Oxalosuccinate <=> 2-Oxoglutarate + CO2 (R00268, EC 1.1.1.42). Catalysed by isocitrate dehydrogenase: icd. Alternatively: Isocitrate + NADP+ <=> 2-Oxoglutarate + CO2 + NADPH + H+ (R00267, EC 1.1.1.42). Catalysed by isocitrate dehydrogenase: icd.

Isoleucine biosynthesis, pyruvate => 2-oxobutanoate (module M00535, partly present):
Step 1: Pyruvate => (R)-2-Methylmalate. Reaction R07399.
Step 2: (R)-2-Methylmalate => 2-Methylmaleate. (R)-2-Methylmalate <=> 2-Methylmaleate + H2O (R03896, EC 4.2.1.35). Catalysed by 3-isopropylmalate/(R)-2-methylmalate dehydratase large subunit: leuC (V8L73_13970), leuC (V8L73_18130); 3-isopropylmalate/(R)-2-methylmalate dehydratase small subunit: leuD (V8L73_13975), leuD (V8L73_18135).
Step 3: 2-Methylmaleate => D-erythro-3-Methylmalate. 2-Methylmaleate + H2O <=> D-erythro-3-Methylmalate (R03898, EC 4.2.1.35). Catalysed by 3-isopropylmalate/(R)-2-methylmalate dehydratase large subunit: leuC; 3-isopropylmalate/(R)-2-methylmalate dehydratase small subunit: leuD.
Step 4: D-erythro-3-Methylmalate => 2-Oxobutanoate. 2-Oxobutanoate + CO2 + NADH + H+ <=> D-erythro-3-Methylmalate + NAD+ (R00994, EC 1.1.1.85). Catalysed by 3-isopropylmalate dehydrogenase: leuB (V8L73_13965).

Cysteine biosynthesis, methionine => cysteine (module M00609, partly present):
Step 1: L-Methionine => S-Adenosyl-L-methionine. Orthophosphate + Diphosphate + S-Adenosyl-L-methionine <=> ATP + L-Methionine + H2O (R00177, EC 2.5.1.6). Catalysed by S-adenosylmethionine synthetase: metK (V8L73_03020).
Step 2: S-Adenosyl-L-methionine => S-Adenosyl-L-homocysteine. Reaction R10404.
Step 3: S-Adenosyl-L-homocysteine => S-Ribosyl-L-homocysteine. S-Adenosyl-L-homocysteine + H2O <=> S-Ribosyl-L-homocysteine + Adenine (R00194, EC 3.2.2.9). Catalysed by adenosylhomocysteine nucleosidase: mtnN (V8L73_13620).
Step 4: S-Ribosyl-L-homocysteine => L-Homocysteine. S-Ribosyl-L-homocysteine <=> (S)-4,5-Dihydroxypentane-2,3-dione + L-Homocysteine (R01291, EC 4.4.1.21). Catalysed by S-ribosylhomocysteine lyase: luxS (V8L73_05515).
Step 5: L-Homocysteine => L-Cystathionine. Reaction R10305.
Step 6: L-Cystathionine => L-Cysteine. Reaction R01001.

Serine biosynthesis, glycerate-3P => serine (module M00020, partly present):
Step 1: 3-Phospho-D-glycerate <=> 3-Phosphonooxypyruvate. Reaction R01513.
Step 2: 3-Phosphonooxypyruvate <=> O-Phospho-L-serine. O-Phospho-L-serine + 2-Oxoglutarate <=> 3-Phosphonooxypyruvate + L-Glutamate (R04173, EC 2.6.1.52). Catalysed by phosphoserine aminotransferase: serC (V8L73_07670).
Step 3: O-Phospho-L-serine => L-Serine. O-Phospho-L-serine + H2O <=> L-Serine + Orthophosphate (R00582, EC 3.1.3.3). Catalysed by phosphoserine phosphatase: serB (V8L73_14280).

Further reactions:
* N-Acetyl-L-citrulline => L-Citrulline. N-Acetyl-L-citrulline + H2O <=> Acetate + L-Citrulline (R09107, EC 3.5.1.16). Catalysed by acetylornithine deacetylase: argE.
* L-Threonine => 2-Oxobutanoate. L-Threonine <=> 2-Oxobutanoate + Ammonia (R00996, EC 4.3.1.19). Catalysed by threonine dehydratase: V8L73_18300, ilvA (V8L73_19075).
* Indoleglycerol phosphate => L-Tryptophan. L-Serine + Indoleglycerol phosphate <=> L-Tryptophan + D-Glyceraldehyde 3-phosphate + H2O (R02722, EC 4.2.1.20). Catalysed by tryptophan synthase alpha chain: trpA (V8L73_08995).
* D-Fructose 6-phosphate <=> D-Fructose 1,6-bisphosphate. ATP + D-Fructose 6-phosphate <=> ADP + D-Fructose 1,6-bisphosphate (R00756, EC 2.7.1.11). Catalysed by 6-phosphofructokinase 1: pfkA (V8L73_01320).
* Prephenate => 3-(4-Hydroxyphenyl)pyruvate. Prephenate + NAD+ <=> 3-(4-Hydroxyphenyl)pyruvate + CO2 + NADH + H+ (R01728, EC 1.3.1.12). Catalysed by chorismate mutase / prephenate dehydrogenase: tyrA.
* L-Arogenate => L-Phenylalanine. L-Arogenate <=> L-Phenylalanine + H2O + CO2 (R00691, EC 4.2.1.51). Catalysed by chorismate mutase / prephenate dehydratase: pheA.
* L-Serine => O-Acetyl-L-serine. L-Serine + Acetyl-CoA <=> O-Acetyl-L-serine + CoA (R00586, EC 2.3.1.30). Catalysed by serine O-acetyltransferase: cysE (V8L73_01290).
* D-Ribose 5-phosphate => 5-Phospho-alpha-D-ribose 1-diphosphate. ATP + D-Ribose 5-phosphate <=> AMP + 5-Phospho-alpha-D-ribose 1-diphosphate (R01049, EC 2.7.6.1). Catalysed by ribose-phosphate pyrophosphokinase: prs (V8L73_08380).
* 3-Methyl-2-oxobutanoic acid => alpha-Isopropylmalate. alpha-Isopropylmalate + CoA <=> Acetyl-CoA + 3-Methyl-2-oxobutanoic acid + H2O (R01213, EC 2.3.3.13). Catalysed by 2-isopropylmalate synthase: leuA (V8L73_13960).
* alpha-Isopropylmalate => (2R,3S)-3-Isopropylmalate. (2R,3S)-3-Isopropylmalate <=> alpha-Isopropylmalate (R10170, EC 4.2.1.33). Catalysed by 3-isopropylmalate/(R)-2-methylmalate dehydratase large subunit: leuC; 3-isopropylmalate/(R)-2-methylmalate dehydratase small subunit: leuD.
* (2R,3S)-3-Isopropylmalate => 4-Methyl-2-oxopentanoate. (2R,3S)-3-Isopropylmalate + NAD+ <=> 4-Methyl-2-oxopentanoate + CO2 + NADH + H+ (R10052, EC 1.1.1.85). Catalysed by 3-isopropylmalate dehydrogenase: leuB.
* L-Aspartate => L-Asparagine. ATP + L-Aspartate + Ammonia <=> AMP + Diphosphate + L-Asparagine (R00483, EC 6.3.1.1). Catalysed by aspartate--ammonia ligase: asnA (V8L73_19175).
* L-Aspartate => L-Asparagine. ATP + L-Aspartate + L-Glutamine + H2O <=> AMP + Diphosphate + L-Asparagine + L-Glutamate (R00578, EC 6.3.5.4). Catalysed by asparagine synthase (glutamine-hydrolysing): asnB (V8L73_11950).
* L-Glutamate => L-Glutamine. ATP + L-Glutamate + Ammonia <=> ADP + Orthophosphate + L-Glutamine (R00253, EC 6.3.1.2). Catalysed by glutamine synthetase: glnA (V8L73_00375).
* L-Glutamine => L-Glutamate. 2 L-Glutamate + NADP+ <=> L-Glutamine + 2-Oxoglutarate + NADPH + H+ (R00114, EC 1.4.1.13). Catalysed by glutamate synthase (NADPH) large chain: gltB (V8L73_15150).
* L-Threonine <=> Glycine. L-Threonine <=> Glycine + Acetaldehyde (R00751, EC 4.1.2.48). Catalysed by threonine aldolase: ltaE (V8L73_10085).
* Glycine <=> L-Serine. 5,10-Methylenetetrahydrofolate + Glycine + H2O <=> Tetrahydrofolate + L-Serine (R00945, EC 2.1.2.1). Catalysed by glycine hydroxymethyltransferase: glyA (V8L73_04515).
* L-Serine => Pyruvate. L-Serine <=> Pyruvate + Ammonia (R00220, EC 4.3.1.19). Catalysed by threonine dehydratase: V8L73_18300, ilvA.
* (S)-1-Pyrroline-5-carboxylate => L-Proline. L-Proline + NAD+ <=> (S)-1-Pyrroline-5-carboxylate + NADH + H+ (R01248, EC 1.5.1.2). Catalysed by pyrroline-5-carboxylate reductase: proC.
* O-Acetyl-L-serine => S-Sulfo-L-cysteine. O-Acetyl-L-serine + Thiosulfate <=> S-Sulfo-L-cysteine + Acetate (R03132, EC 2.5.1.144). Catalysed by S-sulfo-L-cysteine synthase (O-acetyl-L-serine-dependent): cysM (V8L73_05260).
* L-Histidinol => L-Histidine. L-Histidinol + 2 NAD+ + H2O <=> L-Histidine + 2 NADH + 2 H+ (R01158, EC 1.1.1.23). Catalysed by histidinol dehydrogenase: hisD.

Modules complete in this genome:
* Lysine biosynthesis, DAP dehydrogenase pathway, aspartate => lysine (M00526)
* Valine/isoleucine biosynthesis, pyruvate => valine / 2-oxobutanoate => isoleucine (M00019)
* Cysteine biosynthesis, serine => cysteine (M00021)
* Shikimate pathway, phosphoenolpyruvate + erythrose-4P => chorismate (M00022)
* Phenylalanine biosynthesis, chorismate => phenylpyruvate => phenylalanine (M00024)
* Tyrosine biosynthesis, chorismate => HPP => tyrosine (M00025)
* Histidine biosynthesis, PRPP => histidine (M00026)
* Ornithine biosynthesis, glutamate => ornithine (M00028)
* Citrate cycle, first carbon oxidation, oxaloacetate => 2-oxoglutarate (M00010)
* Glycolysis, core module involving three-carbon compounds (M00002)
* PRPP biosynthesis, ribose-5P => PRPP (M00005)
* Pentose phosphate pathway, non-oxidative phase, fructose-6P => ribose-5P (M00007)
* Proline biosynthesis, glutamate => proline (M00015)
* Lysine biosynthesis, succinyl-DAP pathway, aspartate => lysine (M00016)
* Methionine biosynthesis, aspartate => homoserine => methionine (M00017)
* Isoleucine biosynthesis, threonine => 2-oxobutanoate => isoleucine (M00570)
* Leucine biosynthesis, 2-oxoisovalerate => 2-oxoisocaproate (M00432)
* Arginine biosynthesis, ornithine => arginine (M00844)
